AGORA 1.03 Stenotrophomonas rhizophila PCA13: Alanine and aspartate metabolism
Organism: Stenotrophomonas rhizophila PCA13
11 reactions and 14 genes.

reaction | equation | compartment | EC | gene rule | PMID
ALAR: Alanine Racemase | L-alanine <-> D-alanine | cytosol | 5.1.1.1 | g.245260.CDS.3354 or g.245260.CDS.362 | -
ALAALA: D-alanine--D-alanine ligase (EC 6.3.2.4) | 2 D-alanine + ATP -> ADP + D-Alanyl-D-alanine + proton + hydrogenphosphate | cytosol | - | unknown gene | -
DAAD: D-Amino acid dehydrogenase | D-alanine + Flavin adenine dinucleotide oxidized + Water -> Flavin adenine dinucleotide reduced + Ammonium + pyruvate | cytosol | 1.4.99.1 | g.245260.CDS.3697 | -
L_ALAOPAT: ala-L[c]:3-oxopropanoate aminotransferase | 2-methyl-3-oxopropanoate + L-alanine <-> (S)-3-aminoisobutyric acid + pyruvate | cytosol | - | g.245260.CDS.2622 | -
NACASPAH: N-Acetyl-L-Aspartate Amidohydrolase | N-acetyl-L-aspartate(2-) + Water -> acetate + L-aspartate(1-) | cytosol | 3.5.1.14, 3.5.1.15 | g.245260.CDS.3892 | -
ARGSSr: argininosuccinate synthase, reversible | L-aspartate(1-) + ATP + L-citrulline <-> AMP + N(omega)-(L-Arginino)succinate + proton + Diphosphate | cytosol | - | g.245260.CDS.1991 | -
ARGSL: Argininosuccinate Lyase | N(omega)-(L-Arginino)succinate <-> L-argininium(1+) + Fumarate | cytosol | 4.3.2.1 | g.245260.CDS.1101 | -
ASNS1: Asparagine Synthase (Glutamine-Hydrolysing) | L-aspartate(1-) + ATP + L-glutamine + Water -> AMP + L-asparagine + L-glutamate(1-) + proton + Diphosphate | cytosol | 6.3.5.4 | g.245260.CDS.2007 or g.245260.CDS.1700 | -
r0127: L-Asparagine Amidohydrolase / Cyanoamino Acid Metabolism / Nitrogen Metabolism Ec:3.5.1.1 Ec:3.5.1.38 | L-asparagine + Water -> L-aspartate(1-) + Ammonium | cytosol | - | g.245260.CDS.2251 or g.245260.CDS.3002 | -
ASPT: L-aspartase | L-aspartate(1-) -> Fumarate + Ammonium | cytosol | 4.3.1.1 | - | -
ASPTA: Aspartate Transaminase | 2-Oxoglutarate + L-aspartate(1-) <-> L-glutamate(1-) + Oxaloacetate | cytosol | 2.6.1.1 | g.245260.CDS.1532 or g.245260.CDS.408 or g.245260.CDS.909 | -

Genes: g.245260.CDS.3354, g.245260.CDS.362, g.245260.CDS.1101, g.245260.CDS.1991, g.245260.CDS.2007, g.245260.CDS.1700, g.245260.CDS.1532, g.245260.CDS.408, g.245260.CDS.909, g.245260.CDS.3697, g.245260.CDS.2622, g.245260.CDS.3892, g.245260.CDS.2251, g.245260.CDS.3002